One subsystem of SRR9220717.asm1 (Gibbons-Lab/2021_microbiome_course_data), a genome-scale metabolic model of an organism or community that the file does not name: 150 reactions and 124 genes.
The model file names no subsystems; reactions are grouped by the subsystem or pathway that their identifiers have in BiGG, VMH, KEGG or MetaCyc, so a group may be only a fragment of its pathway.

- 2',3'-Cyclic UMP + H2O -> 3 UMP + H+ in the periplasm. 2',3'-cyclic-nucleotide phosphodiesterase (UMP) (periplasm) (EC 3.1.4.16), encoded by k141_36_55.
- 3 UMP + H2O -> Phosphate + Uridine in the periplasm. 3'-nucleotidase (UMP) (periplasm) (EC 3.1.3.6), encoded by k141_190_111 or k141_36_55.
- 2',3'-Cyclic CMP + H2O -> 3 CMP + H+ in the periplasm. 2',3'-cyclic-nucleotide phosphodiesterase (CMP) (periplasm) (EC 3.1.4.16), encoded by k141_36_55.
- 3 CMP + H2O -> Cytidine + Phosphate in the periplasm. 3'-nucleotidase (CMP) (periplasm) (EC 3.1.3.6), encoded by k141_141_255 or k141_190_111 or k141_36_55.
- 2',3'-Cyclic AMP + H2O -> 3 AMP + H+ in the periplasm. 2',3'-cyclic-nucleotide phosphodiesterase (AMP) (periplasm) (EC 3.1.4.16), encoded by k141_36_55.
- 3 AMP + H2O -> Adenosine + Phosphate in the periplasm. 3'-nucleotidase (AMP) (periplasm) (EC 3.1.3.6), encoded by k141_141_255 or k141_190_111 or k141_36_55.
- 2',3'-Cyclic GMP + H2O -> Guanosine 3 phosphate + H+ in the periplasm. 2',3'-cyclic-nucleotide phosphodiesterase (GMP) (periplasm) (EC 3.1.4.16), encoded by k141_36_55.
- Guanosine 3 phosphate + H2O -> Guanosine + Phosphate in the periplasm. 3'-nucleotidase (GMP) (periplasm) (EC 3.1.3.6), encoded by k141_190_111 or k141_36_55.
- AMP + ATP <-> 2 ADP in the cytosol. Adenylate kinase (EC 2.7.4.3), encoded by k141_190_20.
- AMP + GTP <-> ADP + GDP in the cytosol. Adentylate kinase (GTP) (EC 2.7.4.10, 2.7.4.4), encoded by k141_190_20.
- ATP -> CAMP + Diphosphate in the cytosol. Adenylate cyclase (EC 4.6.1.1), encoded by k141_112_4 or k141_179_44.
- CAMP + H2O -> AMP + H+ in the cytosol. 3',5'-cyclic-nucleotide phosphodiesterase (EC 3.1.4.17, 3.1.4.53), encoded by k141_195_25 or k141_25_5.
- AMP + H2O -> Adenine + Alpha-D-Ribose 5-phosphate in the cytosol. AMP nucleosidase (EC 3.2.2.4), encoded by k141_215_377.
- Adenine + H2O + H+ -> Hypoxanthine + Ammonium in the cytosol. Adenine deaminase (EC 3.5.4.2), encoded by k141_27_18.
- H2O + Hypoxanthine + NAD+ -> H+ + NADH + Xanthine in the cytosol. Hypoxanthine dehydrogenase (EC 1.17.1.4), encoded by k141_141_104 or k141_141_110 or k141_141_117 or k141_141_119 or (k141_141_105 and k141_141_117) or (k141_141_117 and k141_141_119) or (k141_141_118 and k141_141_119) or (k141_141_118 and k141_206_123) or (k141_141_117 and k141_141_118 and k141_141_119).
- Phosphate + Xanthosine <-> Alpha-D-Ribose 1-phosphate + Xanthine in the cytosol. Purine-nucleoside phosphorylase (Xanthosine) (EC 2.4.2.-, 2.4.2.1), encoded by k141_193_6.
- Adenosine + Phosphate <-> Adenine + Alpha-D-Ribose 1-phosphate in the cytosol. Purine-nucleoside phosphorylase (Adenosine) (EC 2.4.2.1), encoded by k141_193_6.
- Adenine + 5-Phospho-alpha-D-ribose 1-diphosphate -> AMP + Diphosphate in the cytosol. Adenine phosphoribosyltransferase (EC 2.4.2.7, 2.4.2.8), encoded by k141_190_25 or k141_193_149.
- Deoxyadenosine + Phosphate <-> 2-Deoxy-D-ribose 1-phosphate + Adenine in the cytosol. Purine-nucleoside phosphorylase (Deoxyadenosine) (EC 2.4.2.1), encoded by k141_193_6.
- Deoxyuridine + Phosphate <-> 2-Deoxy-D-ribose 1-phosphate + Uracil in the cytosol. Deoxyuridine phosphorylase (EC 2.4.2.1, 2.4.2.2, 2.4.2.3, 2.4.2.4), encoded by k141_179_18 or k141_193_4 or k141_193_6.
- Deoxyguanosine + Phosphate <-> 2-Deoxy-D-ribose 1-phosphate + Guanine in the cytosol. Purine-nucleoside phosphorylase (Deoxyguanosine) (EC 2.4.2.1, 2.4.2.4), encoded by k141_193_6.
- Deoxyinosine + Phosphate <-> 2-Deoxy-D-ribose 1-phosphate + Hypoxanthine in the cytosol. Purine-nucleoside phosphorylase (Deoxyinosine) (EC 2.4.2.1, 2.4.2.4), encoded by k141_193_6.
- Phosphate + Thymidine <-> 2-Deoxy-D-ribose 1-phosphate + Thymine in the cytosol. Thymidine phosphorylase (EC 2.4.2.2, 2.4.2.4), encoded by k141_193_4.
- Hypoxanthine + 5-Phospho-alpha-D-ribose 1-diphosphate -> IMP + Diphosphate in the cytosol. Hypoxanthine phosphoribosyltransferase (Hypoxanthine) (EC 2.4.2.8), encoded by k141_193_149 or k141_206_55.
- H2O + IMP -> Inosine + Phosphate in the cytosol. 5'-nucleotidase (IMP) (EC 3.1.3.5, 3.1.3.99), encoded by k141_141_255 or k141_172_111 or k141_190_14 or k141_48_158.
- H2O + Inosine -> Hypoxanthine + D-Ribose in the cytosol. Inosine hydrolase (EC 3.2.2.1, 3.2.2.2, 3.2.2.8), encoded by k141_138_95 or k141_193_57 or k141_212_83.
- Inosine + Phosphate <-> Hypoxanthine + Alpha-D-Ribose 1-phosphate in the cytosol. Purine-nucleoside phosphorylase (Inosine) (EC 2.4.2.1, 2.4.2.15), encoded by k141_193_6.
- Guanosine + Phosphate <-> Guanine + Alpha-D-Ribose 1-phosphate in the cytosol. Purine-nucleoside phosphorylase (Guanosine) (EC 2.4.2.1, 2.4.2.15), encoded by k141_193_6.
- Guanine + H2O + H+ -> Ammonium + Xanthine in the cytosol. Guanine deaminase (EC 3.5.4.3), encoded by k141_0_111 or k141_141_102.
- H2O + NAD+ + Xanthine -> H+ + NADH + Urate in the cytosol. Xanthine dehydrogenase (EC 1.17.1.4), encoded by k141_141_104 or k141_141_110 or k141_141_117 or k141_206_125 or (k141_141_105 and k141_141_117) or (k141_141_117 and k141_141_119) or (k141_141_118 and k141_141_119) or (k141_141_118 and k141_206_123) or (k141_141_117 and k141_141_118 and k141_141_119).
- 5-Phospho-alpha-D-ribose 1-diphosphate + Xanthine -> Diphosphate + Xanthosine 5'-phosphate in the cytosol. Xanthine phosphoribosyltransferase (EC 2.4.2.22, 2.4.2.8), encoded by k141_193_149 or k141_206_55.
- H2O + Xanthosine 5'-phosphate -> Phosphate + Xanthosine in the cytosol. 5'-nucleotidase (XMP) (EC 3.1.3.5), encoded by k141_141_255 or k141_172_111 or k141_190_14 or k141_36_55.
- H2O + Xanthosine -> D-Ribose + Xanthine in the cytosol. Xanthosine hydrolase (EC 3.2.2.1), encoded by k141_138_95 or k141_193_57 or k141_212_83.
- Guanine + 5-Phospho-alpha-D-ribose 1-diphosphate -> GMP + Diphosphate in the cytosol. Guanine phosphoribosyltransferase (EC 2.4.2.22, 2.4.2.7, 2.4.2.8), encoded by k141_190_25 or k141_193_149 or k141_206_55.
- ATP + GMP <-> ADP + GDP in the cytosol. Guanylate kinase (GMP:ATP) (EC 2.7.4.8), encoded by k141_121_9.
- GMP + H2O -> Guanosine + Phosphate in the cytosol. 5'-nucleotidase (GMP) (EC 3.1.3.5), encoded by k141_141_255 or k141_172_111 or k141_190_14 or k141_206_64 or k141_212_70 or k141_36_55 or k141_48_158.
- ATP + Guanosine -> ADP + GMP + H+ in the cytosol. Guanosine kinase (EC 2.7.1.73), encoded by k141_190_17.
- Phosphate + Uridine <-> Alpha-D-Ribose 1-phosphate + Uracil in the cytosol. Pyrimidine-nucleoside phosphorylase (uracil) (EC 2.4.2.2, 2.4.2.3), encoded by k141_179_18 or k141_193_4.
- 5,6-dihydrouracil + NAD+ <-> H+ + NADH + Uracil in the cytosol. Dihydrouracil dehydrogenase (NAD) (EC 1.3.1.1), encoded by k141_138_79 or k141_138_80 or (k141_138_79 and k141_138_80).
- H+ + NADH + O2 + Uracil -> NAD+ + Ureidoacrylate peracid in the cytosol. Pyrimidine oxygenase, encoded by k141_142_69 or (k141_142_64 and k141_142_69).
- H2O + Ureidoacrylate peracid -> Carbamate + H+ + Peroxyaminoacrylate in the cytosol. Peroxyureidoacrylate hydrolase (EC 3.5.1.110), encoded by k141_142_65.
- Carbamate + 2 H+ -> CO2 + Ammonium in the cytosol. Carbamate deaminase (EC 3.5.1.110, 4.2.1.104), spontaneous (no gene).
- NADH + Peroxyaminoacrylate -> 3-Aminoacrylate + H2O + NAD+ in the cytosol. Peroxyaminoacrylate reductase, encoded by k141_142_66.
- 3-Aminoacrylate + H2O + H+ -> Malonate semialdehyde + Ammonium in the cytosol. 3-aminoacrylate hydrolase (EC 3.5.1.-), encoded by k141_142_67.
- 5-Phospho-alpha-D-ribose 1-diphosphate + Uracil -> Diphosphate + UMP in the cytosol. Uracil phosphoribosyltransferase (EC 2.4.2.9), encoded by k141_102_10.
- H2O + UMP -> Phosphate + Uridine in the cytosol. 5'-nucleotidase (UMP) (EC 3.1.3.5), encoded by k141_141_255 or k141_172_111 or k141_190_14 or k141_212_70 or k141_36_55 or k141_64_6.
- ATP + Uridine -> ADP + H+ + UMP in the cytosol. Uridine kinase  ATPUridine (EC 2.7.1.213, 2.7.1.48), encoded by k141_104_2.
- ATP + UMP <-> ADP + UDP in the cytosol. UMP kinase (EC 2.7.4.14, 2.7.4.22, 2.7.4.4), encoded by k141_193_158 or k141_193_193 or k141_217_112 or (k141_193_193 and k141_217_112).
- GTP + Uridine -> GDP + H+ + UMP in the cytosol. Uridine kinase (GTP:Uridine) (EC 2.7.1.48), encoded by k141_104_2.
- ATP + Inosine -> ADP + H+ + IMP in the cytosol. Insosine kinase (EC 2.7.1.73), encoded by k141_190_17.
- 2 ATP + H+ -> P1,P4-Bis(5'-adenosyl) tetraphosphate + Diphosphate in the cytosol. Ap4A synthetase (EC 2.7.7), encoded by k141_118_121 or k141_141_95.
- P1,P4-Bis(5'-adenosyl) tetraphosphate + H2O -> 2 ADP + 2 H+ in the cytosol. Ap4A hydrolase (EC 3.6.1.41), encoded by k141_193_77.
- ATP + H2O + H+ -> ITP + Ammonium in the cytosol. ATP amine hydrolysis (spontaneous) (EC 3.5.4.17, 3.5.4.18), spontaneous (no gene).
- AMP + ITP <-> ADP + IDP in the cytosol. Adentylate kinase (ITP), encoded by k141_190_20.
- H2O + ITP -> H+ + IDP + Phosphate in the cytosol. Nucleoside-triphosphatase (ITP) (EC 3.6.1.5), encoded by k141_118_152 or k141_193_21.
- H2O + ITP -> H+ + IMP + Diphosphate in the cytosol. Nucleoside triphosphate pyrophosphorylase (itp) (EC 3.6.1.-, 3.6.1.8, 3.6.1.9), encoded by k141_141_215 or k141_141_24.
- Cytosine + H2O + H+ -> Ammonium + Uracil in the cytosol. Cytosine deaminase (EC 3.5.4.1), encoded by k141_0_111 or k141_190_150.
- ATP + CMP <-> ADP + CDP in the cytosol. Cytidylate kinase (CMP) (EC 2.7.4.14, 2.7.4.25), encoded by k141_193_158 or k141_217_112.
- CDP + H2O -> CMP + H+ + Phosphate in the cytosol. CDP phosphohydrolase (EC 3.6.1.5, 3.6.1.6), encoded by k141_121_40.
- ATP + CDP <-> ADP + CTP in the cytosol. Nucleoside-diphosphate kinase (ATP:CDP) (EC 2.7.4.6), encoded by k141_0_70 or k141_190_20 or k141_215_65.
- CTP + H2O -> CDP + H+ + Phosphate in the cytosol. Nucleoside-triphosphatase (CTP) (EC 3.6.1.15, 3.6.1.5), encoded by k141_118_152 or k141_121_14.
- CDP + H+ + Phosphoenolpyruvate -> CTP + Pyruvate in the cytosol. Pyruvate kinase(4) (EC 2.7.1.40), encoded by k141_215_247 or k141_215_65.
- CTP + H2O -> CMP + H+ + Diphosphate in the cytosol. Nucleoside triphosphate pyrophosphorylase (ctp) (EC 3.6.1.65, 3.6.1.8, 3.6.1.9), encoded by k141_141_215 or k141_215_148.
- CTP + Reduced thioredoxin -> DCTP + H2O + Oxidized thioredoxin in the cytosol. Ribonucleoside triphosphate reductase  CTP (EC 1.17.4.2), encoded by k141_179_65 or k141_36_35.
- DCTP + H2O + H+ -> DUTP + Ammonium in the cytosol. DCTP deaminase (EC 3.5.4.13), encoded by k141_104_3.
- DUTP + H2O -> DUMP + H+ + Diphosphate in the cytosol. DUTP diphosphatase (EC 3.6.1.-, 3.6.1.23, 3.6.1.9), encoded by k141_121_17 or k141_136_130 or k141_141_215.
- DUMP + H2O -> Deoxyuridine + Phosphate in the cytosol. 5'-nucleotidase (dUMP) (EC 3.1.3.5, 3.1.3.89), encoded by k141_136_92 or k141_141_255 or k141_206_64 or k141_36_55 or k141_64_6.
- ATP + Deoxyuridine -> ADP + DUMP + H+ in the cytosol. Deoxyuridine kinase (ATP:Deoxyuridine) (EC 2.7.1.145, 2.7.1.21), encoded by k141_137_7.
- DUMP + 5,10-Methylenetetrahydrofolate -> 7,8-Dihydrofolate + DTMP in the cytosol. Thymidylate synthase (EC 2.1.1.45), encoded by k141_141_174.
- ATP + DTMP <-> ADP + DTDP in the cytosol. DTMP kinase (EC 2.7.4.12, 2.7.4.13, 2.7.4.9), encoded by k141_77_3.
- ATP + DTDP <-> ADP + DTTP in the cytosol. Nucleoside-diphosphate kinase (ATP:dTDP) (EC 2.7.4.6), encoded by k141_0_70 or k141_190_20.
- DTTP + H2O -> DTMP + H+ + Diphosphate in the cytosol. Nucleoside triphosphate pyrophosphorylase (dttp) (EC 3.6.1.19, 3.6.1.9), encoded by k141_136_130 or k141_141_215 or k141_195_224.
- DTMP + H2O -> Phosphate + Thymidine in the cytosol. 5'-nucleotidase (dTMP) (EC 3.1.3.35, 3.1.3.5, 3.1.3.89), encoded by k141_136_92 or k141_141_255 or k141_172_111 or k141_206_64 or k141_36_55 or k141_64_6.
- ATP + Thymidine -> ADP + DTMP + H+ in the cytosol. Thymidine kinase (ATP:thymidine) (EC 2.7.1.145, 2.7.1.21), encoded by k141_137_7.
- DTDP + H+ + Phosphoenolpyruvate -> DTTP + Pyruvate in the cytosol. RE2954, encoded by k141_215_247.
- ATP + DUMP <-> ADP + DUDP in the cytosol. Uridylate kinase (dUMP) (EC 2.7.4.13, 2.7.4.4, 2.7.4.9), encoded by k141_193_193 or k141_217_112 or k141_77_3.
- ATP + DUDP <-> ADP + DUTP in the cytosol. Nucleoside-diphosphate kinase (ATP:dUDP) (EC 2.7.4.6), encoded by k141_0_70 or k141_190_20.
- ATP + DCDP <-> ADP + DCTP in the cytosol. Nucleoside-diphosphate kinase (ATP:dCDP) (EC 2.7.4.6), encoded by k141_0_70 or k141_190_20.
- DCTP + H2O -> DCMP + H+ + Diphosphate in the cytosol. Nucleoside triphosphate pyrophosphorylase (dctp) (EC 3.6.1.12, 3.6.1.65, 3.6.1.9), encoded by k141_136_130 or k141_141_215 or k141_215_148.
- ATP + DCMP <-> ADP + DCDP in the cytosol. Cytidylate kinase (dCMP) (EC 2.7.4.13, 2.7.4.14, 2.7.4.25), encoded by k141_217_112.
- DCMP + H2O -> Deoxycytidine + Phosphate in the cytosol. 5'-nucleotidase (dCMP) (EC 3.1.3.5, 3.1.3.89), encoded by k141_136_92 or k141_141_255 or k141_172_111 or k141_206_64 or k141_36_55.
- Deoxycytidine + H2O + H+ -> Deoxyuridine + Ammonium in the cytosol. Deoxycytidine deaminase (EC 3.5.4.5), encoded by k141_138_76.
- CTP + Flavodoxin (reduced) - obsolete -> DCTP + Flavodoxin (oxidized) - obsolete + H2O in the cytosol. Ribonucleoside-triphosphate reductase (CTP) (flavodoxin), encoded by (k141_141_90 and k141_36_35) or (k141_212_61 and k141_36_35) or (k141_141_90 and k141_172_91 and k141_36_35 and k141_36_36) or (k141_172_91 and k141_212_61 and k141_36_35 and k141_36_36).
- CDP + Reduced thioredoxin -> DCDP + H2O + Oxidized thioredoxin in the cytosol. Ribonucleoside-diphosphate reductase (CDP) (EC 1.17.4.1), encoded by k141_179_65 or k141_24_6 or (k141_138_166 and k141_138_167) or (k141_138_166 and k141_179_65) or (k141_138_166 and k141_186_14) or (k141_138_166 and k141_24_6) or (k141_141_320 and k141_141_321) or (k141_138_166 and k141_138_167 and k141_179_65) or (k141_138_166 and k141_138_167 and k141_24_6) or (k141_141_320 and k141_141_321 and k141_141_322).
- CDP + Glutaredoxin (reduced) -> DCDP + Glutaredoxin (oxidized) + H2O in the cytosol. Ribonucleoside-diphosphate reductase (CDP) (glutaredoxin), encoded by k141_215_44 or (k141_121_44 and k141_141_320 and k141_141_321) or (k141_141_320 and k141_141_321 and k141_142_22) or (k141_141_320 and k141_141_321 and k141_215_44) or (k141_141_320 and k141_141_321 and k141_217_50).
- 2 GTP -> Cyclic diguanosine monophosphate + 2 Diphosphate in the cytosol. Diguanylate cyclase, encoded by k141_126_11 or k141_126_25 or k141_126_32 or k141_126_33 or k141_138_2 or k141_190_109 or k141_215_173 or k141_215_174 or k141_215_181 or k141_215_342 or k141_25_4 or k141_30_35 or k141_30_79.
- GTP + 2 H2O -> GMP + 2 H+ + 2 Phosphate in the cytosol. GTP diphosphohydrolase (EC 3.6.1.5), encoded by k141_121_7.
- GTP + H2O + H+ -> Ammonium + XTP in the cytosol. GTP amine hydrolysis (spontaneous), spontaneous (no gene).
- H2O + XTP -> H+ + Diphosphate + Xanthosine 5'-phosphate in the cytosol. Nucleoside triphosphate pyrophosphorylase (xtp) (EC 3.6.1.-, 3.6.1.66), encoded by k141_141_215 or k141_141_24.
- GTP -> 3',5'-Cyclic GMP + Diphosphate in the cytosol. Guanylate cyclase (EC 4.6.1.1, 4.6.1.2), encoded by k141_30_35 or k141_30_79 or k141_96_48.
- 3',5'-Cyclic GMP + H2O -> GMP + H+ in the cytosol. 3',5'-cyclic-nucleotide phosphodiesterase (EC 3.1.4.17, 3.1.4.35), encoded by k141_138_2 or k141_215_203 or k141_25_5 or k141_30_35.
- 5-Phosphoguanylyl(3->5)guanosine + H2O -> 2 GMP + H+ in the cytosol. Linear diguanylate phosphodiesterase, encoded by k141_30_35.
- GDP + H2O -> GMP + H+ + Phosphate in the cytosol. Nucleoside diphosphatase  GDP (EC 3.6.1.42, 3.6.1.5, 3.6.1.6), encoded by k141_121_40 or k141_32_12.
- H2O + UDP -> H+ + Phosphate + UMP in the cytosol. Nucleoside diphosphatase  UDP (EC 3.1.3.2, 3.6.1.5, 3.6.1.6, 3.6.1.9), encoded by k141_121_40.
- ATP + GDP <-> ADP + GTP in the cytosol. Nucleoside-diphosphate kinase (ATP:GDP) (EC 2.7.4.6), encoded by k141_0_70 or k141_190_20 or k141_215_65.
- ATP + UDP <-> ADP + UTP in the cytosol. Nucleoside-diphosphate kinase (ATP:UDP) (EC 2.7.4.6), encoded by k141_0_70 or k141_190_20.
- H2O + UTP -> H+ + Diphosphate + UMP in the cytosol. Nucleoside triphosphate pyrophosphorylase (utp) (EC 3.6.1.8, 3.6.1.9), encoded by k141_141_215 or k141_195_224.
- Reduced thioredoxin + UTP -> DUTP + H2O + Oxidized thioredoxin in the cytosol. Ribonucleoside triphosphate reductase  UTP (EC 1.17.4.2), encoded by k141_179_65 or k141_36_35.
- Flavodoxin (reduced) - obsolete + UTP -> DUTP + Flavodoxin (oxidized) - obsolete + H2O in the cytosol. Ribonucleoside-triphosphate reductase (UTP) (flavodoxin), encoded by (k141_141_90 and k141_36_35) or (k141_212_61 and k141_36_35) or (k141_141_90 and k141_172_91 and k141_36_35 and k141_36_36) or (k141_172_91 and k141_212_61 and k141_36_35 and k141_36_36).
- ATP + H+ + Nicotinate D-ribonucleotide <-> Deamino-NAD+ + Diphosphate in the cytosol. Nicotinate-nucleotide adenylyltransferase (EC 2.7.7.1, 2.7.7.18), encoded by k141_212_95.
- H2O + Xanthosine 5'-phosphate -> Phosphate + Xanthosine in the periplasm. 5'-nucleotidase (XMP) (EC 3.1.3.5), encoded by k141_118_50 or k141_190_14.
- H2O + IMP -> Inosine + Phosphate in the periplasm. 5'-nucleotidase (IMP) (EC 3.1.3.5, 3.1.3.99), encoded by k141_118_50 or k141_190_14.
- DIMP C10H12N4O7P + H2O -> Deoxyinosine + Phosphate in the periplasm. 5'-nucleotidase (dIMP) (periplasm), encoded by k141_118_50 or k141_190_14.
- DUMP + H2O -> Deoxyuridine + Phosphate in the periplasm. 5'-nucleotidase (dUMP) (EC 3.1.3.5, 3.1.3.89), encoded by k141_118_50 or k141_190_14.
- H2O + UMP -> Phosphate + Uridine in the periplasm. 5'-nucleotidase (UMP) (EC 3.1.3.5), encoded by k141_118_50 or k141_190_111 or k141_190_14.
- DCMP + H2O -> Deoxycytidine + Phosphate in the periplasm. 5'-nucleotidase (dCMP) (EC 3.1.3.5, 3.1.3.89), encoded by k141_118_50 or k141_190_14.
- CMP + H2O -> Cytidine + Phosphate in the cytosol. 5'-nucleotidase (CMP) (EC 3.1.3.5, 3.1.3.91), encoded by k141_141_255 or k141_172_111 or k141_190_14 or k141_212_70 or k141_36_55.
- Cytidine + H2O + H+ -> Ammonium + Uridine in the cytosol. Cytidine deaminase (EC 3.5.4.5), encoded by k141_138_76.
- ATP + Cytidine -> ADP + CMP + H+ in the cytosol. ATP:cytidine 5'-phosphotransferase (EC 2.7.1.213, 2.7.1.48), encoded by k141_104_2.
- Cytidine + GTP -> CMP + GDP + H+ in the cytosol. Cytidine kinase (GTP) (EC 2.7.1.213, 2.7.1.48), encoded by k141_104_2.
- CMP + H2O -> Cytidine + Phosphate in the periplasm. 5'-nucleotidase (CMP) (EC 3.1.3.5, 3.1.3.91), encoded by k141_118_50 or k141_190_111 or k141_190_14.
- DTMP + H2O -> Phosphate + Thymidine in the periplasm. 5'-nucleotidase (dTMP) (EC 3.1.3.35, 3.1.3.5, 3.1.3.89), encoded by k141_118_50 or k141_190_14.
- DAMP + H2O -> Deoxyadenosine + Phosphate in the periplasm. 5'-nucleotidase (dAMP) (EC 3.1.3.5, 3.1.3.89), encoded by k141_118_50 or k141_190_14.
- AMP + H2O -> Adenosine + Phosphate in the cytosol. 5'-nucleotidase (AMP) (EC 3.1.3.5), encoded by k141_141_255 or k141_172_111 or k141_190_14 or k141_206_64 or k141_212_70 or k141_36_55 or k141_48_158.
- Adenosine + H2O + H+ -> Inosine + Ammonium in the cytosol. Adenosine deaminase (EC 3.5.4.4), encoded by k141_0_111 or k141_215_12.
- Adenosine + ATP -> ADP + AMP + H+ in the cytosol. Adenosine kinase (EC 2.7.1.20, 2.7.1.74), encoded by k141_136_35 or k141_190_20 or k141_215_160.
- AMP + H2O -> Adenosine + Phosphate in the periplasm. 5'-nucleotidase (AMP) (EC 3.1.3.5), encoded by k141_118_50 or k141_190_111 or k141_190_14.
- DGMP + H2O -> Deoxyguanosine + Phosphate in the periplasm. 5'-nucleotidase (dGMP) (EC 3.1.3.5, 3.1.3.89), encoded by k141_118_50 or k141_190_14.
- GMP + H2O -> Guanosine + Phosphate in the periplasm. 5'-nucleotidase (GMP) (EC 3.1.3.5), encoded by k141_118_50 or k141_190_111 or k141_190_14.
- GTP + H2O -> GDP + H+ + Phosphate in the cytosol. Nucleoside-triphosphatase (GTP) (EC 3.6.1.15, 3.6.1.5, 3.6.5.1, 3.6.5.2, 3.6.5.3, 3.6.5.4, 3.6.5.5, 3.6.5.6), encoded by k141_118_152 or k141_118_161 or k141_138_107 or k141_141_273 or k141_141_66 or k141_41_46 or k141_48_212 or k141_64_38 or (k141_106_4 and k141_141_24 and k141_48_212).
- GTP + H2O -> GDP + H+ + Phosphate in the periplasm. Nucleoside-triphosphatase (GTP) (periplasm) (EC 3.6.1.15, 3.6.1.5, 3.6.5.1, 3.6.5.2, 3.6.5.3, 3.6.5.4, 3.6.5.5, 3.6.5.6), encoded by k141_142_87.
- GTP + H2O -> GMP + H+ + Diphosphate in the cytosol. Nucleoside triphosphate pyrophosphorylase (gtp) (EC 3.6.1.-, 3.6.1.8, 3.6.1.9), encoded by k141_141_215 or k141_193_125 or (k141_141_320 and k141_141_321).
- ATP + H2O -> AMP + H+ + Diphosphate in the cytosol. Nucleoside triphosphate pyrophosphorylase (atp) (EC 3.6.1.8, 3.6.1.9), encoded by k141_141_215 or k141_217_107.
- GTP + H2O -> Guanosine + Inorganic triphosphate in the cytosol. Nucleoside triphosphate tripolyhydrolase, encoded by k141_193_184.
- H+ + Phosphoenolpyruvate + UDP -> Pyruvate + UTP in the cytosol. Pyruvate kinase(2) (EC 2.7.1.40), encoded by k141_215_247 or k141_215_65.
- GDP + H+ + Phosphoenolpyruvate -> GTP + Pyruvate in the cytosol. Pyruvate kinase(3) (EC 2.7.1.40), encoded by k141_215_247 or k141_215_65.
- ADP + Reduced thioredoxin -> DADP + H2O + Oxidized thioredoxin in the cytosol. Ribonucleoside-diphosphate reductase (ADP) (EC 1.17.4.1), encoded by k141_179_65 or k141_24_6 or (k141_138_166 and k141_138_167) or (k141_138_166 and k141_179_65) or (k141_138_166 and k141_186_14) or (k141_138_166 and k141_24_6) or (k141_141_320 and k141_141_321) or (k141_138_166 and k141_138_167 and k141_179_65) or (k141_138_166 and k141_138_167 and k141_24_6) or (k141_141_320 and k141_141_321 and k141_141_322).
- ATP + DAMP <-> ADP + DADP in the cytosol. Deoxyadenylate kinase (EC 2.7.4.11, 2.7.4.13, 2.7.4.3), encoded by k141_190_20.
- ATP + DADP <-> ADP + DATP in the cytosol. Nucleoside-diphosphate kinase (ATP:dADP) (EC 2.7.4.6), encoded by k141_0_70 or k141_190_20.
- DATP + H2O + H+ -> DITP(4-) + Ammonium in the cytosol. DATP amine hydrolysis (spontaneous), spontaneous (no gene).
- DITP(4-) + H2O -> DIDP; 2'-deoxyinosine-5'-diphosphate(3-) + H+ + Phosphate in the cytosol. Nucleoside-triphosphatase (dITP), encoded by k141_141_24 or k141_193_21.
- DITP(4-) + H2O -> DIMP C10H12N4O7P + H+ + Diphosphate in the cytosol. Nucleoside triphosphate pyrophosphorylase (ditp) (EC 3.6.1.-, 3.6.1.66), encoded by k141_141_215 or k141_141_24.
- DIMP C10H12N4O7P + H2O -> Deoxyinosine + Phosphate in the cytosol. 5'-nucleotidase (dIMP), encoded by k141_136_92 or k141_141_255 or k141_206_64 or k141_48_158.
- DATP + H2O -> DAMP + H+ + Diphosphate in the cytosol. Nucleoside triphosphate pyrophosphorylase (datp) (EC 3.6.1.19, 3.6.1.9), encoded by k141_141_215 or k141_215_258.
- DAMP + H2O -> Deoxyadenosine + Phosphate in the cytosol. 5'-nucleotidase (dAMP) (EC 3.1.3.5, 3.1.3.89), encoded by k141_136_92 or k141_141_255 or k141_172_111 or k141_206_64 or k141_36_55.
- Deoxyadenosine + H2O + H+ -> Deoxyinosine + Ammonium in the cytosol. Deoxyadenosine deaminase (EC 3.5.4.4), encoded by k141_0_111 or k141_215_12.
- ADP + Glutaredoxin (reduced) -> DADP + Glutaredoxin (oxidized) + H2O in the cytosol. Ribonucleoside-diphosphate reductase (ADP) (glutaredoxin), encoded by k141_215_44 or (k141_121_44 and k141_141_320 and k141_141_321) or (k141_141_320 and k141_141_321 and k141_142_22) or (k141_141_320 and k141_141_321 and k141_215_44) or (k141_141_320 and k141_141_321 and k141_217_50).
- GDP + Reduced thioredoxin -> DGDP + H2O + Oxidized thioredoxin in the cytosol. Ribonucleoside-diphosphate reductase (GDP) (EC 1.17.4.1), encoded by k141_179_65 or k141_24_6 or (k141_138_166 and k141_138_167) or (k141_138_166 and k141_179_65) or (k141_138_166 and k141_186_14) or (k141_138_166 and k141_24_6) or (k141_141_320 and k141_141_321) or (k141_138_166 and k141_138_167 and k141_179_65) or (k141_138_166 and k141_138_167 and k141_24_6) or (k141_141_320 and k141_141_321 and k141_141_322).
- ATP + DGMP <-> ADP + DGDP in the cytosol. Deoxyguanylate kinase (dGMP:ATP) (EC 2.7.4.12, 2.7.4.13, 2.7.4.8), encoded by k141_121_9.
- ATP + DGDP <-> ADP + DGTP in the cytosol. Nucleoside-diphosphate kinase (ATP:dGDP) (EC 2.7.4.6), encoded by k141_0_70 or k141_190_20.
- DGTP + H2O -> DGMP + H+ + Diphosphate in the cytosol. Nucleoside triphosphate pyrophosphorylase (dgtp) (EC 3.6.1.-, 3.6.1.19, 3.6.1.9), encoded by k141_141_215 or k141_193_125.
- DGMP + H2O -> Deoxyguanosine + Phosphate in the cytosol. 5'-nucleotidase (dGMP) (EC 3.1.3.5, 3.1.3.89), encoded by k141_136_92 or k141_141_255 or k141_172_111 or k141_206_64 or k141_36_55 or k141_48_158.
- DGTP + H2O -> Deoxyguanosine + Inorganic triphosphate in the cytosol. Nucleoside triphosphate tripolyhydrolase (EC 3.1.5.1), encoded by k141_193_184.
- GDP + Glutaredoxin (reduced) -> DGDP + Glutaredoxin (oxidized) + H2O in the cytosol. Ribonucleoside-diphosphate reductase (GDP) (glutaredoxin), encoded by k141_215_44 or (k141_121_44 and k141_141_320 and k141_141_321) or (k141_141_320 and k141_141_321 and k141_142_22) or (k141_141_320 and k141_141_321 and k141_215_44) or (k141_141_320 and k141_141_321 and k141_217_50).
- Reduced thioredoxin + UDP -> DUDP + H2O + Oxidized thioredoxin in the cytosol. Ribonucleoside-diphosphate reductase (UDP) (EC 1.17.4.1), encoded by k141_141_215 or k141_179_65 or k141_24_6 or (k141_138_166 and k141_138_167) or (k141_138_166 and k141_179_65) or (k141_138_166 and k141_186_14) or (k141_138_166 and k141_24_6) or (k141_141_320 and k141_141_321) or (k141_138_166 and k141_138_167 and k141_179_65) or (k141_138_166 and k141_138_167 and k141_24_6) or (k141_141_320 and k141_141_321 and k141_141_322).
- Glutaredoxin (reduced) + UDP -> DUDP + Glutaredoxin (oxidized) + H2O in the cytosol. Ribonucleoside-diphosphate reductase (UDP) (glutaredoxin), encoded by k141_215_44 or (k141_121_44 and k141_141_320 and k141_141_321) or (k141_141_320 and k141_141_321 and k141_142_22) or (k141_141_320 and k141_141_321 and k141_215_44) or (k141_141_320 and k141_141_321 and k141_217_50).
- ATP + Reduced thioredoxin -> DATP + H2O + Oxidized thioredoxin in the cytosol. Ribonucleoside triphosphate reductase  ATP (EC 1.17.4.2), encoded by k141_179_65 or k141_36_35.
- ATP + Flavodoxin (reduced) - obsolete -> DATP + Flavodoxin (oxidized) - obsolete + H2O in the cytosol. Ribonucleoside-triphosphate reductase (ATP) (flavodoxin), encoded by (k141_141_90 and k141_36_35) or (k141_212_61 and k141_36_35) or (k141_141_90 and k141_172_91 and k141_36_35 and k141_36_36) or (k141_172_91 and k141_212_61 and k141_36_35 and k141_36_36).
- GTP + Reduced thioredoxin -> DGTP + H2O + Oxidized thioredoxin in the cytosol. Ribonucleoside triphosphate reductase  GTP (EC 1.17.4.2), encoded by k141_179_65 or k141_36_35.
- Flavodoxin (reduced) - obsolete + GTP -> DGTP + Flavodoxin (oxidized) - obsolete + H2O in the cytosol. Ribonucleoside-triphosphate reductase (GTP) (flavodoxin), encoded by (k141_141_90 and k141_36_35) or (k141_212_61 and k141_36_35) or (k141_141_90 and k141_172_91 and k141_36_35 and k141_36_36) or (k141_172_91 and k141_212_61 and k141_36_35 and k141_36_36).

Subsystem: Nucleotide Salvage Pathway